# Biosynthesis of amino acids - Numida meleagris (helmeted guineafowl)
KEGG pathway nmel01230
Organism: Numida meleagris (helmeted guineafowl) (Eukaryotes > Animals > Birds > Galliformes)
Genes are placed on KEGG's reference pathway by orthology. The organism may not use every step.
Class: Pathway map

This map presents a modular architecture of the biosynthesis pathways of twenty amino acids, which may be viewed as consisting of the core part and its extensions. The core part is the KEGG module for conversion of three-carbon compounds from glyceraldehyde-3P to pyruvate, together with the pathways around serine and glycine. This KEGG module is the most conserved one in the KEGG MODULE database and is found in almost all the completely sequenced genomes. The extensions are the pathways containing the reaction modules RM001, RM033, RM032, and RM002 for biosynthesis of branched-chain amino acids (left) and basic amino acids (bottom), and the pathways for biosynthesis of histidine and aromatic amino acids (top right). It is interesting to note that the so-called essential amino acids that cannot be synthesized in human and other organisms generally appear in these extensions. Furthermore, the bottom extension of basic amino acids appears to be most divergent containing multiple pathways for lysine biosynthesis and multiple gene sets for arginine biosynthesis.

## Glycolysis, core module involving three-carbon compounds (module M00002, complete in this genome)
1. Glycerone phosphate <=> D-Glyceraldehyde 3-phosphate. D-Glyceraldehyde 3-phosphate <=> Glycerone phosphate (R01015, EC 5.3.1.1). Catalysed by triosephosphate isomerase (TIM): TPI1 (110398360).
2. D-Glyceraldehyde 3-phosphate <=> 3-Phospho-D-glyceroyl phosphate. D-Glyceraldehyde 3-phosphate + Orthophosphate + NAD+ <=> 3-Phospho-D-glyceroyl phosphate + NADH + H+ (R01061, EC 1.2.1.12). Catalysed by glyceraldehyde 3-phosphate dehydrogenase (phosphorylating): GAPDH (110398687).
3. 3-Phospho-D-glyceroyl phosphate <=> 3-Phospho-D-glycerate. ATP + 3-Phospho-D-glycerate <=> ADP + 3-Phospho-D-glyceroyl phosphate (R01512, EC 2.7.2.3). Catalysed by phosphoglycerate kinase: PGK1 (110402983).
4. 3-Phospho-D-glycerate <=> 2-Phospho-D-glycerate. 2-Phospho-D-glycerate <=> 3-Phospho-D-glycerate (R01518, EC 5.4.2.11). Catalysed by 2,3-bisphosphoglycerate-dependent phosphoglycerate mutase: PGAM1 (110400347).
5. 2-Phospho-D-glycerate <=> Phosphoenolpyruvate. 2-Phospho-D-glycerate <=> Phosphoenolpyruvate + H2O (R00658, EC 4.2.1.11). Catalysed by enolase 1/2/3: ENO2 (110398338), ENO1 (110408555); enolase 4: ENO4 (110399498).
6. Phosphoenolpyruvate => Pyruvate. ATP + Pyruvate <=> ADP + Phosphoenolpyruvate (R00200, EC 2.7.1.40). Catalysed by pyruvate kinase: PKM (110403600).

## Urea cycle (module M00029, complete in this genome)
1. Ammonia => Carbamoyl phosphate. 2 ATP + Ammonia + CO2 + H2O <=> 2 ADP + Orthophosphate + Carbamoyl phosphate (R00149, EC 6.3.4.16). Catalysed by carbamoyl-phosphate synthase (ammonia): CPS1 (110399288).
2. Carbamoyl phosphate + L-Ornithine => L-Citrulline. Carbamoyl phosphate + L-Ornithine <=> Orthophosphate + L-Citrulline (R01398, EC 2.1.3.3). Catalysed by ornithine carbamoyltransferase: OTC (110403977).
3. L-Citrulline + L-Aspartate => N-(L-Arginino)succinate. ATP + L-Citrulline + L-Aspartate <=> AMP + Diphosphate + N-(L-Arginino)succinate (R01954, EC 6.3.4.5). Catalysed by argininosuccinate synthase: ASS1 (110406918).
4. N-(L-Arginino)succinate => L-Arginine + Fumarate. N-(L-Arginino)succinate <=> Fumarate + L-Arginine (R01086, EC 4.3.2.1). Catalysed by argininosuccinate lyase: ASL (110407853).
5. L-Arginine => L-Ornithine + Urea. L-Arginine + H2O <=> L-Ornithine + Urea (R00551, EC 3.5.3.1). Catalysed by arginase: ARG2 (110400739).

## Pentose phosphate pathway, non-oxidative phase, fructose-6P => ribose-5P (module M00007, complete in this genome)
1. D-Fructose 6-phosphate + D-Glyceraldehyde 3-phosphate <=> D-Erythrose 4-phosphate + D-Xylulose 5-phosphate (R01067, EC 2.2.1.1). Catalysed by transketolase: TKT (110404685).
2. D-Erythrose 4-phosphate + D-Fructose 6-phosphate <=> Sedoheptulose 7-phosphate + D-Glyceraldehyde 3-phosphate. Sedoheptulose 7-phosphate + D-Glyceraldehyde 3-phosphate <=> D-Erythrose 4-phosphate + D-Fructose 6-phosphate (R08575, EC 2.2.1.2). Catalysed by transaldolase: TALDO1 (110401920).
3. Sedoheptulose 7-phosphate + D-Glyceraldehyde 3-phosphate <=> D-Ribose 5-phosphate + D-Xylulose 5-phosphate (R01641, EC 2.2.1.1). Catalysed by transketolase: TKT.
4. D-Xylulose 5-phosphate <=> D-Ribulose 5-phosphate. D-Ribulose 5-phosphate <=> D-Xylulose 5-phosphate (R01529, EC 5.1.3.1). Catalysed by ribulose-phosphate 3-epimerase: RPE (110399226).
5. D-Ribulose 5-phosphate <=> D-Ribose 5-phosphate. D-Ribose 5-phosphate <=> D-Ribulose 5-phosphate (R01056, EC 5.3.1.6). Catalysed by ribose 5-phosphate isomerase A: RPIA (110397615).

## Serine biosynthesis, glycerate-3P => serine (module M00020, complete in this genome)
1. 3-Phospho-D-glycerate <=> 3-Phosphonooxypyruvate. 3-Phospho-D-glycerate + NAD+ <=> 3-Phosphonooxypyruvate + NADH + H+ (R01513, EC 1.1.1.95). Catalysed by D-3-phosphoglycerate dehydrogenase / 2-oxoglutarate reductase: PHGDH (110402207).
2. 3-Phosphonooxypyruvate <=> O-Phospho-L-serine. O-Phospho-L-serine + 2-Oxoglutarate <=> 3-Phosphonooxypyruvate + L-Glutamate (R04173, EC 2.6.1.52). Catalysed by phosphoserine aminotransferase: PSAT1 (110390083).
3. O-Phospho-L-serine => L-Serine. O-Phospho-L-serine + H2O <=> L-Serine + Orthophosphate (R00582, EC 3.1.3.3). Catalysed by phosphoserine phosphatase: PSPH (110407842).

## Proline biosynthesis, glutamate => proline (module M00015, complete in this genome)
1. L-Glutamate => L-Glutamyl 5-phosphate. ATP + L-Glutamate <=> ADP + L-Glutamyl 5-phosphate (R00239, EC 2.7.2.11). Catalysed by delta-1-pyrroline-5-carboxylate synthetase: ALDH18A1 (110399696).
2. L-Glutamyl 5-phosphate => L-Glutamate 5-semialdehyde. L-Glutamate 5-semialdehyde + Orthophosphate + NADP+ <=> L-Glutamyl 5-phosphate + NADPH + H+ (R03313, EC 1.2.1.41). Catalysed by delta-1-pyrroline-5-carboxylate synthetase: ALDH18A1.
3. L-Glutamate 5-semialdehyde => (S)-1-Pyrroline-5-carboxylate. L-Glutamate 5-semialdehyde <=> (S)-1-Pyrroline-5-carboxylate + H2O (R03314). Non-enzymatic.
4. (S)-1-Pyrroline-5-carboxylate => L-Proline. L-Proline + NADP+ <=> (S)-1-Pyrroline-5-carboxylate + NADPH + H+ (R01251, EC 1.5.1.2). Catalysed by pyrroline-5-carboxylate reductase: PYCR3 (110394050), PYCR1 (110407304).

## Cysteine biosynthesis, homocysteine + serine => cysteine (module M00338, complete in this genome)
1. L-Serine + L-Homocysteine => L-Cystathionine. L-Serine + L-Homocysteine <=> L-Cystathionine + H2O (R01290, EC 4.2.1.22). Catalysed by cystathionine beta-synthase: 110403445, 110403453.
2. L-Cystathionine => L-Cysteine. L-Cystathionine + H2O <=> L-Cysteine + Ammonia + 2-Oxobutanoate (R01001, EC 4.4.1.1). Catalysed by cystathionine gamma-lyase: CTH (110402777).

## Citrate cycle, first carbon oxidation, oxaloacetate => 2-oxoglutarate (module M00010, partly present)
1. Oxaloacetate + Acetyl-CoA => Citrate. Reaction R00351. No gene is listed for this step.
2. Citrate => Isocitrate. Citrate <=> cis-Aconitate + H2O (R01325, EC 4.2.1.3). Catalysed by aconitate hydratase: ACO1 (110389848), ACO2 (110392150). Then: Isocitrate <=> cis-Aconitate + H2O (R01900, EC 4.2.1.3). Catalysed by aconitate hydratase: ACO1, ACO2. Alternatively: Citrate <=> Isocitrate (R01324, EC 4.2.1.3). Catalysed by aconitate hydratase: ACO1, ACO2.
3. Isocitrate => 2-Oxoglutarate. Isocitrate + NADP+ <=> Oxalosuccinate + NADPH + H+ (R01899, EC 1.1.1.42). Catalysed by isocitrate dehydrogenase: IDH1 (110399624), IDH2 (110403912). Then: Oxalosuccinate <=> 2-Oxoglutarate + CO2 (R00268, EC 1.1.1.42). Catalysed by isocitrate dehydrogenase: IDH1, IDH2. Alternatively: Isocitrate + NADP+ <=> 2-Oxoglutarate + CO2 + NADPH + H+ (R00267, EC 1.1.1.42). Catalysed by isocitrate dehydrogenase: IDH1, IDH2. Alternatively: Isocitrate + NAD+ <=> 2-Oxoglutarate + CO2 + NADH + H+ (R00709, EC 1.1.1.41). Catalysed by isocitrate dehydrogenase (NAD+): IDH3B (110390967), IDH3A (110403499).

## Further reactions
  3-Methyl-2-oxobutanoic acid <=> L-Valine. L-Valine + 2-Oxoglutarate <=> 3-Methyl-2-oxobutanoic acid + L-Glutamate (R01214, EC 2.6.1.42). Catalysed by branched-chain amino acid aminotransferase: 110391357, BCAT1 (110396066).
  (S)-3-Methyl-2-oxopentanoic acid <=> L-Isoleucine. L-Isoleucine + 2-Oxoglutarate <=> (S)-3-Methyl-2-oxopentanoic acid + L-Glutamate (R02199, EC 2.6.1.42). Catalysed by branched-chain amino acid aminotransferase: 110391357, BCAT1.
  L-Homocysteine => L-Methionine. 5-Methyltetrahydrofolate + L-Homocysteine <=> Tetrahydrofolate + L-Methionine (R00946, EC 2.1.1.13). Catalysed by 5-methyltetrahydrofolate--homocysteine methyltransferase: MTR (110395569).
  L-Threonine => 2-Oxobutanoate. L-Threonine <=> 2-Oxobutanoate + Ammonia (R00996, EC 4.3.1.19). Catalysed by threonine dehydratase: 110399780; L-serine/L-threonine ammonia-lyase: SDSL (110406536).
  L-Methionine => S-Adenosyl-L-methionine. Orthophosphate + Diphosphate + S-Adenosyl-L-methionine <=> ATP + L-Methionine + H2O (R00177, EC 2.5.1.6). Catalysed by S-adenosylmethionine synthetase: MAT2A (110387028), 110390234, 110399378, MAT2B (110405181).
  N-Acetylornithine => L-Ornithine. N-Acetylornithine + H2O <=> Acetate + L-Ornithine (R00669, EC 3.5.1.14). Catalysed by aminoacylase: ACY1 (110405016).
  D-Fructose 6-phosphate <=> D-Fructose 1,6-bisphosphate. ATP + D-Fructose 6-phosphate <=> ADP + D-Fructose 1,6-bisphosphate (R00756, EC 2.7.1.11). Catalysed by 6-phosphofructokinase 1: PFKM (110390893), PFKP (110393168), PFKL (110398900).
  D-Fructose 1,6-bisphosphate <=> D-Glyceraldehyde 3-phosphate. D-Fructose 1,6-bisphosphate <=> Glycerone phosphate + D-Glyceraldehyde 3-phosphate (R01068, EC 4.1.2.13). Catalysed by fructose-bisphosphate aldolase, class I: ALDOB (110389653), ALDOC (110407686).
  Phenylpyruvate => L-Phenylalanine. L-Phenylalanine + 2-Oxoglutarate <=> Phenylpyruvate + L-Glutamate (R00694, EC 2.6.1.1). Catalysed by aspartate aminotransferase, cytoplasmic: GOT1 (110400149); aspartate aminotransferase, mitochondrial: GOT2 (110404444).
  3-(4-Hydroxyphenyl)pyruvate => L-Tyrosine. L-Tyrosine + 2-Oxoglutarate <=> 3-(4-Hydroxyphenyl)pyruvate + L-Glutamate (R00734, EC 2.6.1.1). Catalysed by aspartate aminotransferase, cytoplasmic: GOT1; aspartate aminotransferase, mitochondrial: GOT2.
  D-Ribose 5-phosphate => 5-Phospho-alpha-D-ribose 1-diphosphate. ATP + D-Ribose 5-phosphate <=> AMP + 5-Phospho-alpha-D-ribose 1-diphosphate (R01049, EC 2.7.6.1). Catalysed by ribose-phosphate pyrophosphokinase: PRPS1 (110403246), PRPS2 (110405312).
  Pyruvate => Oxaloacetate. ATP + Pyruvate + HCO3- <=> ADP + Orthophosphate + Oxaloacetate (R00344, EC 6.4.1.1). Catalysed by pyruvate carboxylase: PC (110391363).
  L-Aspartate <=> Oxaloacetate. L-Aspartate + 2-Oxoglutarate <=> Oxaloacetate + L-Glutamate (R00355, EC 2.6.1.1). Catalysed by aspartate aminotransferase, cytoplasmic: GOT1; aspartate aminotransferase, mitochondrial: GOT2.
  L-Aspartate => L-Asparagine. ATP + L-Aspartate + L-Glutamine + H2O <=> AMP + Diphosphate + L-Asparagine + L-Glutamate (R00578, EC 6.3.5.4). Catalysed by asparagine synthase (glutamine-hydrolysing): ASNS (110394256).
  L-Glutamate => L-Glutamine. ATP + L-Glutamate + Ammonia <=> ADP + Orthophosphate + L-Glutamine (R00253, EC 6.3.1.2). Catalysed by glutamine synthetase: GLUL (110402537), 110406932.
  L-Threonine <=> Glycine. L-Threonine <=> Glycine + Acetaldehyde (R00751, EC 4.1.2.48). Catalysed by threonine aldolase: 110407437.
  Glycine <=> L-Serine. 5,10-Methylenetetrahydrofolate + Glycine + H2O <=> Tetrahydrofolate + L-Serine (R00945, EC 2.1.2.1). Catalysed by glycine hydroxymethyltransferase: 110391791, SHMT1 (110405616).
  L-Serine => Pyruvate. L-Serine <=> Pyruvate + Ammonia (R00220, EC 4.3.1.17, 4.3.1.19). Catalysed by threonine dehydratase: 110399780; L-serine/L-threonine ammonia-lyase: SDSL.
  2-Oxoglutarate <=> L-Glutamate. L-Alanine + 2-Oxoglutarate <=> Pyruvate + L-Glutamate (R00258, EC 2.6.1.2). Catalysed by alanine transaminase: GPT2 (110404243).
  (S)-1-Pyrroline-5-carboxylate => L-Proline. L-Proline + NAD+ <=> (S)-1-Pyrroline-5-carboxylate + NADH + H+ (R01248, EC 1.5.1.2). Catalysed by pyrroline-5-carboxylate reductase: PYCR3, PYCR1.
  L-Phenylalanine => L-Tyrosine. Tetrahydrobiopterin + L-Phenylalanine + Oxygen <=> Dihydrobiopterin + L-Tyrosine + H2O (R01795, EC 1.14.16.1). Catalysed by phenylalanine-4-hydroxylase: PAH (110392328).
  L-Leucine <=> 4-Methyl-2-oxopentanoate. L-Leucine + 2-Oxoglutarate <=> 4-Methyl-2-oxopentanoate + L-Glutamate (R01090, EC 2.6.1.42). Catalysed by branched-chain amino acid aminotransferase: 110391357, BCAT1.

## Modules complete in this genome
  Serine biosynthesis, glycerate-3P => serine (M00020)
  Urea cycle (M00029)
  Cysteine biosynthesis, homocysteine + serine => cysteine (M00338)
  Glycolysis, core module involving three-carbon compounds (M00002)
  PRPP biosynthesis, ribose-5P => PRPP (M00005)
  Pentose phosphate pathway, non-oxidative phase, fructose-6P => ribose-5P (M00007)
  Proline biosynthesis, glutamate => proline (M00015)
  Arginine biosynthesis, ornithine => arginine (M00844)
